One subsystem of MCF7_ecModel (SysBioChalmers/EnzymeConstrained_humanModels), a genome-scale metabolic model of Homo sapiens: 10 reactions and 13 genes.

1. (arm)
   4-androstene-3,17-dione + H+ + NADPH → pmet_HMR_1974  (endoplasmic reticulum)
   Genes: HSD17B6 or ENSG00000099251 or HSD17B1 or HSD17B7 or HSD17B12 or AKR1C3 or HSD17B8

2. (arm)
   H+ + NADPH + testosterone → pmet_HMR_1977  (endoplasmic reticulum)
   Genes: SRD5A3 or SRD5A1

3. (arm)
   4-androstene-3,17-dione + H+ + NADPH → pmet_HMR_2015  (endoplasmic reticulum)
   Genes: SRD5A3 or SRD5A1

4. (arm)
   5alpha-androstane-3,17-dione + H+ + NADH → pmet_HMR_2017  (endoplasmic reticulum)
   Genes: AKR1C2 or AKR1C1 or AKR1C3

5. (arm)
   5alpha-androstane-3,17-dione + H+ + NADPH → pmet_HMR_2019  (endoplasmic reticulum)
   Genes: AKR1C2 or AKR1C1 or AKR1C3

6. (reversible) (arm)
   5alpha-androstane-3,17-dione + NADP+ → pmet_HMR_2015_REV  (endoplasmic reticulum)
   Genes: SRD5A3 or SRD5A1

7. (No1)
   PAPS [cytosol] + pregnenolone [cytosol] + 0.0213675 prot_O00204 [extracellular] → PAP [cytosol] + pregnenolone sulfate [cytosol]
   Genes: SULT2B1

8. (No1)
   H2O [cytosol] + pregnenolone sulfate [cytosol] + 4.28669e-05 prot_P08842 [extracellular] → pregnenolone [cytosol] + sulfate [cytosol]
   Genes: STS

9. (No1)
   17alpha-hydroxypregnenolone [cytosol] + PAPS [cytosol] + 0.0213675 prot_O00204 [extracellular] → 17alpha-hydroxypregnenolone sulfate [cytosol] + PAP [cytosol]
   Genes: SULT2B1

10. (No1)
   17alpha-hydroxypregnenolone sulfate [cytosol] + H2O [cytosol] + 4.28669e-05 prot_P08842 [extracellular] → 17alpha-hydroxypregnenolone [cytosol] + sulfate [cytosol]
   Genes: STS

Subsystem: Androgen metabolism